Tryptophan metabolism in Escherichia coli KTE49
Subsystem of AGORA2 Escherichia coli KTE49, a genome-scale metabolic model of Escherichia coli KTE49, version 2.01. It holds 18 reactions and 28 genes.

reaction | equation | compartment | EC | gene rule | PMID
5HLTDL: 5-Hydroxy-L-Tryptophan Decarboxy-Lyase | 5-hydroxy-L-tryptophan + proton -> Carbon dioxide + Serotonin | cytosol | 4.1.1.28 | WP_001005578.1 or A1S7_RS00280 | -
5HXKYNDCL: 5-Hydroxykynurenamine Decarboxy-Lyase | 5-hydroxykynurenine + proton -> 5-Hydroxykynurenamine + Carbon dioxide | cytosol | 4.1.1.28 | A1S7_RS00280 or WP_001005578.1 | -
ACACT1r: Acetyl Coenzyme A C-Acetyltransferase | 2 Acetyl-CoA <-> Acetoacetyl-CoA + Coenzyme A | cytosol | 2.3.1.9 | (A1S7_RS09250 or WP_000438747.1 or A1S7_RS08690 or WP_000531977.1 or A1S7_RS01030) or (A1S7_RS06370 or A1S7_RS01030 or WP_000786535.1 or WP_000656017.1 or A1S7_RS09250 or A1S7_RS08690) | -
ANS: anthranilate synthase | chorismate + L-glutamine -> anthranilate + L-glutamate + proton + Pyruvate | cytosol | 4.1.3.27 | 1182656.3.2187_2_5.peg or 1182656.3.2188_1.peg | -
ANPRT: anthranilate phosphoribosyltransferase | anthranilate + 5-Phospho-alpha-D-ribose 1-diphosphate -> Diphosphate + N-(5-Phospho-D-ribosyl)anthranilate | cytosol | 2.4.2.18 | 1182656.3.2187_2_5.peg | -
PRAI: phosphoribosylanthranilate isomerase | N-(5-Phospho-D-ribosyl)anthranilate <-> 1-(2-Carboxyphenylamino)-1-deoxy-D-ribulose 5-phosphate | cytosol | 5.3.1.24 | 1182656.3.2186_9_6.peg | -
IGPS: indole-3-glycerol-phosphate synthase | 1-(2-Carboxyphenylamino)-1-deoxy-D-ribulose 5-phosphate + proton -> C-(3-Indolyl)-glycerol 3-phosphate + Carbon dioxide + Water | cytosol | 4.1.1.48 | 1182656.3.2186_9_6.peg | -
TRPS1: tryptophan synthase (indoleglycerol phosphate) | C-(3-Indolyl)-glycerol 3-phosphate + L-serine -> Glyceraldehyde 3-phosphate + Water + L-tryptophan | cytosol | 4.2.1.20 | 1182656.3.2184_10.peg or 1182656.3.2185_11.peg | -
TRPS3r: (1S,2R)-1-C-(indol-3-yl)glycerol 3-phosphate | C-(3-Indolyl)-glycerol 3-phosphate <-> Glyceraldehyde 3-phosphate + Indole | cytosol | 4.2.1.20 | (A1S7_RS14140 and A1S7_RS14145) or A1S7_RS19370 | -
TRPS2: tryptophan synthase (indole) | Indole + L-serine -> Water + L-tryptophan | cytosol | 4.2.1.122, 4.2.1.20 | (A1S7_RS14145 and A1S7_RS14140) or A1S7_RS19370 | -
LTDCL: L-Tryptophan Decarboxy-Lyase | proton + L-tryptophan -> Carbon dioxide + Tryptamine | cytosol | 4.1.1.28 | WP_001005578.1 or A1S7_RS00280 | -
L_TRPCOO: Tryptophan 2-monooxygenase | O2 + L-tryptophan -> Carbon dioxide + Water + Indole-3-acetamide | cytosol | 1.13.12.3 | - | -
TRPAS2i: Tryptophanase (L-tryptophan) irreversible | Water + L-tryptophan -> Indole + Ammonium + Pyruvate | cytosol | - | - | -
ANS2: anthranilate synthase 2 | chorismate + Ammonium -> anthranilate + Water + proton + Pyruvate | cytosol | 4.1.3.27 | (A1S7_RS14130 and A1S7_RS14125) or (A1S7_RS19500 or WP_000052198.1) | -
FEDHPNTOR: 5-(2-Formylethyl)-4,6-dihydroxypicolinate: NADP+ Oxidoreductase | 5-(beta-Formylethyl)-4,6-dihydroxypicolinate + Water + Nicotinamide adenine dinucleotide phosphate <-> 5-(beta-Carboxyethyl)-4,6-dihydroxypicolinate + 2 proton + Nicotinamide adenine dinucleotide phosphate - reduced | cytosol | - | A1S7_RS03190 or WP_001289165.1 or WP_000799949.1 | -
FEDHPOR: 5-(2-Formylethyl)-4,6-dihydroxypicolinate: NAD+ Oxidoreductase | 5-(beta-Formylethyl)-4,6-dihydroxypicolinate + Water + Nicotinamide adenine dinucleotide <-> 5-(beta-Carboxyethyl)-4,6-dihydroxypicolinate + 2 proton + Nicotinamide adenine dinucleotide - reduced | cytosol | - | A1S7_RS03190 or WP_000799949.1 or WP_001289165.1 | -
HMR_4227: Catalase | 2 3-hydroxyanthranilate + 4 O2 -> Cinnavalininate + 2 Hydrogen peroxide + 4 proton + 2 superoxide | cytosol | 1.11.1.6 | A1S7_RS00345 or A1S7_RS12445 | -
PCLAD: Picolinic Acid Decarboxylase | cis,cis-2-amino-3-(3-oxoprop-1-enyl)but-2-enedioate + proton -> 2-aminomuconate 6-semialdehyde(1-) + Carbon dioxide | cytosol | 4.1.1.45 | WP_001265681.1 | -